One subsystem of GeneralModelUpdatedV2 (HelikarLab/COMO), a genome-scale metabolic model of Homo sapiens: 185 reactions and 57 genes (part 2 of 2).

90. Acyl-Coenzyme A Oxidase 2, Branched Chain, EC 1.3.3.6
   Oxygen + FADH2 + (25S)-3Alpha,7Alpha,12Alpha-Trihydroxy-5Beta-Cholestan-26-Oyl Coenzyme A -> FAD + 2 H2O + 3Alpha,7Alpha,12Alpha-Trihydroxy-5Beta-Cholest-24-Enoyl Coenzyme A  (peroxisome)
   Genes: ACOX2
   Note: noted in uniprot to have FAD as cofactor - further reaction specific lit evidence not found to support or contradict, see Baumgart et al PNAS (1996) 93: 13748-13753 NJ

91. Hydroxysteroid (17-Beta) Dehydrogenase 4, EC 3.10.1.1
   H+ + Oxygen + 3Alpha,7Alpha,12Alpha-Trihydroxy-5Beta-Cholest-24-Enoyl Coenzyme A + NADPH -> H2O + NADP+ + 3A,7A,12A-Trihydroxy-5B-24-Oxocholestanoyl Coenzyme A  (peroxisome)
   Genes: HSD17B4
   Note: see Russell bile acid synthesis review paper in human recon citation db adamanski et al Steroids (1997) 62:159 notes cofactor NADP/NADPH use

92. Peroxisomal Thiolase 2, EC 2.3.1.176
   CoA + 3A,7A,12A-Trihydroxy-5B-24-Oxocholestanoyl Coenzyme A -> Choloyl Coenzyme A + Propanoyl Coenzyme A  (peroxisome)
   Genes: SCP2
   Note: SCP has two transcripts, second isoform specific to peroxisomes, first is specific for cyt and mit need to double check stoichiometry - reaction cofactors (additional coa + release of prop coa) from BM (Roche) Biochemical Pathways NJ

93. Bile Acid Coenzyme A: Amino Acid N-Acyltransferase, EC 2.3.1.65
   Glycine + Choloyl Coenzyme A -> CoA + Glycocholate  (peroxisome)
   Genes: BAAT
   Note: glycine or taurine as substrates, produces glycocholic or taurocholic acids respectively NJ

94. Bile Acid Coenzyme A: Amino Acid N-Acyltransferase, EC 2.3.1.65
   Choloyl Coenzyme A + Taurine -> CoA + Taurocholic acid  (peroxisome)
   Genes: BAAT
   Note: glycine or taurine as substrates, produces glycocholic or taurocholic acids respectively NJ

95. Palmitoyl Coenzyme A Hydrolase, EC 3.1.2.2
   H2O + Choloyl Coenzyme A <-> H+ + CoA + Cholate  (peroxisome)
   Genes: ACOT8 or ACOT4 or BAAT
   Evidence: PMID 10817395, 10944470, 11454857, 11673457
   Note: IT - fixed proton

96. (24R, 25R)-3Alpha, 7Alpha, 12Alpha, 24-Tetrahydroxy-5Beta-Cholestanoyl- Coenzyme A Hydro-Lyase Bile Acid Biosynthesis, EC 4.2.1.107
   H2O + 3Alpha,7Alpha,12Alpha-Trihydroxy-5Beta-Cholest-24-Enoyl Coenzyme A -> (24R,25R)-3Alpha,7Alpha,12Alpha,24-Tetrahydroxy-5Beta-Cholestan-26-Oyl Coenzyme A  (peroxisome)
   Genes: HSD17B4
   Evidence: PMID 11330072

97. Hydroxysteroid (17-Beta) Dehydrogenase 4 Bile Acid Biosynthesis, EC 1.1.1.35
   NAD+ + (24R,25R)-3Alpha,7Alpha,12Alpha,24-Tetrahydroxy-5Beta-Cholestan-26-Oyl Coenzyme A -> H+ + NADH + 3A,7A,12A-Trihydroxy-5B-24-Oxocholestanoyl Coenzyme A  (peroxisome)
   Genes: HSD17B4
   Evidence: PMID 11330072

98. Acyl-Coenzyme A Dehydrogenase Family, Member 9 Bile Acid Biosynthesis, EC 1.3.3.6
   Oxygen + (25R)-3Alpha,7Alpha,12Alpha-Trihydroxy-5Beta-Cholestan-26-Oyl Coenzyme A -> Hydrogen Peroxide + 3Alpha,7Alpha,12Alpha-Trihydroxy-5Beta-Cholest-24-Enoyl Coenzyme A  (peroxisome)
   Genes: ACAD9
   Evidence: PMID 11356170, 8943006

99. Very-Long-Chain-Fatty-Acid Coenzyme A Ligase, EC 6.2.1.7
   ATP + CoA + 3Alpha,7Alpha,12Alpha-Trihydroxy-5Beta-Cholestanoate -> (25R)-3Alpha,7Alpha,12Alpha-Trihydroxy-5Beta-Cholestan-26-Oyl Coenzyme A + AMP + Diphosphate  (endoplasmic reticulum)
   Genes: SLC27A2
   Note: from uniprot  and lit - see human recon lit refs divalent cation requirement - unclear which one, reaction inhibited in the presence of EDTA (may just be MgATP or MgATP) - see Kelley and Vessey Biochimica et Biophysica Acta (1994) 1209: 51-55 temporarily will have H+ balance reaction NJ

100. Xanthosine-5-Phosphate:Ammonia Ligase (AMP-Forming), EC 6.3.4.1
   Ammonium + ATP + Xanthylic Acid -> 2 H+ + AMP + Diphosphate + Guanosine-5'-Monophosphate  (cytosol)
   Genes: GMPS
   Evidence: PMID 6260205, 6698284, 7559506, 7706277, 8089153

101. Cholate:Coa Ligase (AMP-Forming) Bile Acid Biosynthesis, EC 6.2.1.7
   ATP + CoA + Cholate -> AMP + Diphosphate + Choloyl Coenzyme A  (endoplasmic reticulum)
   Genes: SLC27A5
   Evidence: PMID 10749848, 10884298, 438652

102. Choloyl Coenzyme A:Glycine N-Choloyltransferase Bile Acid Biosynthesis, EC 2.3.1.65
   Glycine + Choloyl Coenzyme A <-> CoA + Glycocholate  (cytosol)
   Genes: BAAT
   Evidence: PMID 10884298, 12239217, 12543708, 15026425, 3741411, 6884990

103. Glycocholic acid sulfotransferase, EC 2.8.2.14
   3'-Phosphoadenylyl Sulfate + Glycocholate -> H+ + Adenosine 3,5-Bismonophosphate + Glycocholic acid 3-sulfate  (cytosol)
   Genes: SULT2A1
   Evidence: PMID 16949895, 19131563, 25210150
   Note: Sulfotransferase-2A1 catalyzes the formation of bile acid sulfates (BA-sulfates) for conjugated and unconjugated bile acids. Bile acid sulfation occurs mainly in the liver but is also detected in the small intestine.

104. Choloyl Coenzyme A:Glycine N-Choloyltransferase Bile Acid Biosynthesis, EC 2.3.1.65
   Taurine + Choloyl Coenzyme A <-> CoA + Taurocholic acid  (cytosol)
   Genes: BAAT
   Evidence: PMID 10884298, 12239217, 12543708, 15026425, 3741411, 6884990

105. Taurocholic acid sulfotransferase, EC 2.8.2.14
   3'-Phosphoadenylyl Sulfate + Taurocholic acid -> H+ + Adenosine 3,5-Bismonophosphate + Taurocholic acid 3-sulfate  (cytosol)
   Genes: SULT2A1
   Evidence: PMID 16949895, 19131563, 25210150
   Note: Sulfotransferase-2A1 catalyzes the formation of bile acid sulfates (BA-sulfates) for conjugated and unconjugated bile acids. Bile acid sulfation occurs mainly in the liver but is also detected in the small intestine.

106. Chenodeoxycholate:Coa Ligase (AMP-Forming) Bile Acid Biosynthesis, EC 6.2.1.7
   ATP + CoA + Chenodeoxycholate -> AMP + Diphosphate + Chenodeoxycholoyl Coenzyme A  (endoplasmic reticulum)
   Genes: SLC27A5 or SLC27A2
   Evidence: PMID 10749848, 10884298, 15026425, 438652, 6173037

107. Palmitoyl Coenzyme A Hydrolase, EC 3.1.2.2
   H2O + Choloyl Coenzyme A -> H+ + CoA + Cholate  (cytosol)
   Genes: ACOT6 or ACOT1 or BAAT or ACOT8
   Evidence: PMID 10817395, 10944470, 11454857, 11673457
   Note: IT - fixed proton

108. RE2112
   H2O + NADP+ + Cholate -> Oxygen + H+ + NADPH + Deoxycholate  (cytosol)
   Evidence: PMID 11344576, 12393855

109. Cholate- Coenzyme A Ligase, EC 6.2.1.7
   ATP + CoA + Deoxycholate -> AMP + Diphosphate + Deoxycholoyl Coenzyme A  (cytosol)
   Evidence: PMID 6639941

110. Bile Acid-CoA:Amino Acid N-Acyltransferase, EC 2.3.1.65
   Taurine + Deoxycholoyl Coenzyme A <-> H+ + CoA + Taurodeoxycholic Acid  (cytosol)
   Genes: BAAT
   Evidence: PMID 10884298, 11980911

111. Taurodeoxycholic acid sulfotransferase, EC 2.8.2.14
   3'-Phosphoadenylyl Sulfate + Taurodeoxycholic Acid -> H+ + Adenosine 3,5-Bismonophosphate + Taurodeoxycholic acid 3-sulfate  (cytosol)
   Genes: SULT2A1
   Evidence: PMID 16949895, 19131563, 25210150
   Note: Sulfotransferase-2A1 catalyzes the formation of bile acid sulfates (BA-sulfates) for conjugated and unconjugated bile acids. Bile acid sulfation occurs mainly in the liver but is also detected in the small intestine.

112. Glycodeoxycholate Amidohydrolase, EC 3.5.1.24
   H+ + Glycine + Deoxycholate <-> H2O + Glycodeoxycholic Acid  (cytosol)

113. Glycodeoxycholic acid sulfotransferase, EC 2.8.2.14
   3'-Phosphoadenylyl Sulfate + Glycodeoxycholic Acid -> H+ + Adenosine 3,5-Bismonophosphate + Glycodeoxycholic acid 3-sulfate  (cytosol)
   Genes: SULT2A1
   Evidence: PMID 16949895, 19131563, 25210150
   Note: Sulfotransferase-2A1 catalyzes the formation of bile acid sulfates (BA-sulfates) for conjugated and unconjugated bile acids. Bile acid sulfation occurs mainly in the liver but is also detected in the small intestine.

114. 3-dehydro-deoxycholic acid formation, EC 1.14.13.97
   Oxygen + H+ + NADPH + Deoxycholate -> 2 H2O + NADP+ + 3-dehydro-Deoxycholate  (cytosol)
   Genes: CYP3A4
   Evidence: PMID 15708356, 17263554
   Note: CYP3A4 converts LCA, DCA, CDCA, and CA into 3-dehydro bile acids.CYP3A4 is also expressed in the small and large intestine. AH

115. UDP-Glucuronosyltransferase (UGT) cytosolic (deoxycholic acid), EC 2.4.1.17
   Uridine-5'-Diphosphate-Glucuronate + Deoxycholate -> Uridine Diphosphate + Deoxycholic acid-24glucuronide, CDA-24G  (cytosol)
   Genes: (UGT2B7) or (UGT2A1)
   Evidence: PMID 23756265, 21995321
   Note: UGT2B7 (weakly) in the liver and sIEC and UGT2A1 in the sIEC form DCA-24glucuronide (DCA-24G) . AH

116. UDP-Glucuronosyltransferase (UGT) cytosolic (deoxycholic acid), EC 2.4.1.17
   Uridine-5'-Diphosphate-Glucuronate + Deoxycholate -> Uridine Diphosphate + Deoxycholic acid-3glucuronide, CDA-3G  (cytosol)
   Genes: (UGT2B7) or (UGT2A1)
   Evidence: PMID 23756265, 21995321
   Note: UGT2B7 (weakly) in the liver and sIEC and UGT2A1 in the sIEC form DCA-3glucuronide (DCA-3G) . AH

117. Deoxycholic acid sulfotransferase, EC 2.8.2.14
   3'-Phosphoadenylyl Sulfate + Deoxycholate -> H+ + Adenosine 3,5-Bismonophosphate + Deoxycholic acid 3-sulfate  (cytosol)
   Genes: SULT2A1
   Evidence: PMID 16949895, 19131563, 25210150
   Note: Sulfotransferase-2A1 catalyzes the formation of bile acid sulfates (BA-sulfates) for conjugated and unconjugated bile acids. Bile acid sulfation occurs mainly in the liver but is also detected in the small intestine.

118. 3-dehydrocholic acid formation, EC 1.14.13.97
   Oxygen + H+ + NADPH + Cholate -> 2 H2O + NADP+ + 3-Dehydrocholic acid; 3oxo-7alpha,12alpha-Dihydroxy-5beta-cholan-24-oic acid  (cytosol)
   Genes: CYP3A4
   Evidence: PMID 15708356, 17263554
   Note: CYP3A4 converts LCA, DCA, CDCA, and CA into 3-dehydro bile acids.CYP3A4 is also expressed in the small and large intestine. AH

119. UDP-Glucuronosyltransferase (UGT) cytosolic (cholic acid), EC 2.4.1.17
   Cholate + Uridine-5'-Diphosphate-Glucuronate -> Uridine Diphosphate + Cholic acid-24glucuronide, CA-24G  (cytosol)
   Genes: UGT2A1
   Evidence: PMID 10529008, 8244999, 21995321, 23756265
   Note: UDP-glucuronosyltransferase UGT2A1 converts cholic acid (CA) to CA-24glucuronide (CA-24G). UGT2A1 is expressed in the sIEC. AH

120. Cholic acid sulfotransferase, EC 2.8.2.14
   3'-Phosphoadenylyl Sulfate + Cholate -> H+ + Adenosine 3,5-Bismonophosphate + Cholic acid 3-sulfate  (cytosol)
   Genes: SULT2A1
   Evidence: PMID 16949895, 19131563, 25210150
   Note: Sulfotransferase-2A1 catalyzes the formation of bile acid sulfates (BA-sulfates) for conjugated and unconjugated bile acids. Bile acid sulfation occurs mainly in the liver but is also detected in the small intestine.

121. RE2112R, EC 3.3.2.9
   H2O + NADP+ + Cholate -> Oxygen + H+ + NADPH + Deoxycholate  (endoplasmic reticulum)
   Genes: CYP7A1
   Evidence: PMID 11344576, 12393855

122. Cholate- Coenzyme A Ligase, EC 6.2.1.7
   ATP + CoA + Deoxycholate -> AMP + Diphosphate + Deoxycholoyl Coenzyme A  (endoplasmic reticulum)
   Genes: SLC27A5
   Evidence: PMID 6639941
   Note: IT - fixed proton

123. UDP-Glucuronosyltransferase (UGT) ER (deoxycholic acid), EC 2.4.1.17
   Uridine-5'-Diphosphate-Glucuronate + Deoxycholate -> Uridine Diphosphate + Deoxycholic acid-24glucuronide, CDA-24G  (endoplasmic reticulum)
   Genes: (UGT2B7) or (UGT2A1)
   Evidence: PMID 23756265, 21995321
   Note: UGT2B7 (weakly) in the liver and sIEC and UGT2A1 in the sIEC form DCA-24glucuronide (DCA-24G) . AH

124. UDP-Glucuronosyltransferase (UGT) ER (deoxycholic acid), EC 2.4.1.17
   Uridine-5'-Diphosphate-Glucuronate + Deoxycholate -> Uridine Diphosphate + Deoxycholic acid-3glucuronide, CDA-3G  (endoplasmic reticulum)
   Genes: (UGT2B7) or (UGT2A1)
   Evidence: PMID 23756265, 21995321
   Note: UGT2B7 (weakly) in the liver and sIEC and UGT2A1 in the sIEC form DCA-3glucuronide (DCA-3G) . AH

125. RE2636, EC 1.11.1.7
   Oxygen + H+ + NADPH + Lithocholate -> H2O + NADP+ + Deoxycholate  (cytosol)
   Evidence: PMID 11980911

126. RE2636, EC 1.11.1.7
   Oxygen + H+ + NADPH + Lithocholate -> H2O + NADP+ + Deoxycholate  (endoplasmic reticulum)
   Genes: CYP8B1
   Evidence: PMID 11980911

127. Bile Acid-CoA:Amino Acid N-Acyltransferase, EC 2.3.1.65
   ATP + Taurine + Lithocholate -> H+ + AMP + Diphosphate + Taurolithocholate  (cytosol)
   Genes: BAAT
   Evidence: PMID 11980911

128. Taurolithocholic Acid 3-Sulfate
   3'-Phosphoadenylyl Sulfate + Taurolithocholate -> H+ + Adenosine 3,5-Bismonophosphate + Sulfotaurolithocholate  (cytosol)
   Genes: SULT2A1
   Evidence: PMID 19131563, 16949895

129. Bile Acid-CoA:Amino Acid N-Acyltransferase, EC 2.3.1.65
   ATP + Taurine + Lithocholate -> H+ + AMP + Diphosphate + Taurolithocholate  (peroxisome)
   Genes: BAAT
   Evidence: PMID 11980911

130. Bile Acid-CoA:Amino Acid N-Acyltransferase, EC 2.3.1.65
   ATP + Glycine + Lithocholate -> H+ + AMP + Diphosphate + Glycolithocholate  (cytosol)
   Genes: BAAT
   Evidence: PMID 11980911

131. Formation of Sulfoglycolithocholate
   3'-Phosphoadenylyl Sulfate + Glycolithocholate -> H+ + Adenosine 3,5-Bismonophosphate + Sulfoglycolithocholate  (cytosol)
   Genes: SULT2A1
   Evidence: PMID 19131563, 16949895

132. Steryl-Sulfatase, EC 3.1.6.2
   H2O + Sulfoglycolithocholate -> H+ + Sulfate + Glycolithocholate  (cytosol)
   Genes: STS
   Evidence: PMID 1606923, 10049998

133. Propanoyl Coenzyme A C-Acyltransferase, EC 2.3.1.176, 2.3.1.16
   CoA + 3A,7A,12A-Trihydroxy-5B-24-Oxocholestanoyl Coenzyme A -> Propanoyl Coenzyme A + Choloyl Coenzyme A  (mitochondrion)
   Genes: ACAA1 or SCP2 or MYO5B
   Evidence: PMID 1121274, 11356164, 6378901

134. Palmitoyl Coenzyme A Hydrolase, EC 3.1.2.2
   H2O + Choloyl Coenzyme A <-> H+ + CoA + Cholate  (mitochondrion)
   Genes: ACOT2 or ACOT7
   Evidence: PMID 10817395, 10944470, 11454857, 11673457
   Note: IT - fixed proton

135. Palmitoyl Coenzyme A Hydrolase, EC 3.1.2.2
   H2O + Propanoyl Coenzyme A -> H+ + CoA + Propionate  (mitochondrion)
   Genes: ACOT2 or ACOT7
   Evidence: PMID 11013297
   Note: IT - fixed proton

136. Cholesterol 24-Hydroxylase, EC 1.14.13.98
   Oxygen + H+ + NADPH + Cholesterol -> H2O + NADP+ + (24S)-24-Hydroxycholesterol  (cytosol)
   Genes: CYP46A1
   Evidence: PMID 14640697, 10377398

137. 24-Hydroxycholesterol 7Alpha-Hydroxylase, EC 1.14.13.99
   Oxygen + H+ + NADPH + (24S)-24-Hydroxycholesterol -> H2O + NADP+ + (24S)-7Alpha,24-Dihydroxycholesterol  (cytosol)
   Genes: CYP39A1
   Evidence: PMID 10748047

138. Cholest-5-Ene-3Beta, 7Alpha-Diol 3Beta-Dehydrogenase, EC 1.1.1.181
   NAD+ + (24S)-7Alpha,24-Dihydroxycholesterol -> H+ + NADH + 7Alpha,24-Dihydroxycholest-4-En-3-One  (cytosol)
   Genes: HSD3B7
   Evidence: PMID 12679481, 11067870

139. 7Alpha-Hydroxycholest-4-En-3-One 12Alpha-Hydroxylase, EC 1.14.13.95
   Oxygen + H+ + NADPH + 7Alpha,24-Dihydroxycholest-4-En-3-One -> H2O + NADP+ + 4-Cholesten-7',12',24-Triol-3-One  (cytosol)
   Genes: CYP8B1
   Evidence: PMID 10051404

140. Delta4-3-Oxosteroid 5Beta-Reductase, EC 1.3.1.3
   H+ + NADPH + 4-Cholesten-7',12',24-Triol-3-One -> NADP+ + 7Alpha,24-Dihydroxy-5Beta-Cholestan-3-One  (cytosol)
   Genes: AKR1D1
   Evidence: PMID 7508385

141. 3Alpha-Hydroxysteroid 3-Dehydrogenase (Si-Specific), EC 1.1.1.50
   H+ + NADPH + 7Alpha,24-Dihydroxy-5Beta-Cholestan-3-One -> NADP+ + 5Beta-Cholestan-3Alpha,7Alpha,12Alpha,24(S)-Tetrol  (cytosol)
   Genes: AKR1C4
   Evidence: PMID 11158055

142. Delta4-3-Oxosteroid 5Beta-Reductase, EC 1.3.1.3
   H+ + NADPH + 7Alpha,24-Dihydroxycholest-4-En-3-One -> NADP+ + 7Alpha,24Alpha-Dihydroxy-5Beta-Cholestan-3-One  (cytosol)
   Genes: AKR1D1
   Evidence: PMID 7508385

143. 3Alpha-Hydroxysteroid 3-Dehydrogenase (Si-Specific), EC 1.1.1.50
   H+ + NADPH + 7Alpha,24Alpha-Dihydroxy-5Beta-Cholestan-3-One -> NADP+ + 5Beta-Cholestane-3Alpha,7Alpha,24-Triol  (cytosol)
   Genes: AKR1C4
   Evidence: PMID 11158055

144. Cholestanetriol 26-Monooxygenase, EC 1.14.13.15
   Oxygen + H+ + NADPH + 5Beta-Cholestan-3Alpha,7Alpha,12Alpha,24(S)-Tetrol -> H2O + NADP+ + 5Beta-Cholestan-3Alpha,7Alpha,12Alpha,24(S),27-Pentol  (mitochondrion)
   Genes: CYP27A1
   Evidence: PMID 1708392, 2019602, 9660774

145. Cholestanetriol 26-Monooxygenase, EC 1.14.13.15
   NADP+ + 5Beta-Cholestan-3Alpha,7Alpha,12Alpha,24(S),27-Pentol -> H+ + NADPH + 3Alpha,7Alpha,12Alpha,24-Tetrahydroxy-5Beta-Cholestan-26-Al  (mitochondrion)
   Genes: CYP27A1
   Evidence: PMID 1708392, 9660774

146. Cholestanetriol 26-Monooxygenase, EC 1.14.13.15
   Oxygen + 3 H+ + NADPH + 3Alpha,7Alpha,12Alpha,24-Tetrahydroxy-5Beta-Cholestan-26-Al -> H2O + NADP+ + TetraHCA  (mitochondrion)
   Genes: CYP27A1
   Evidence: PMID 1708392, 9660774

147. Cholestanetriol 26-Monooxygenase, EC 1.14.13.15
   Oxygen + H+ + NADPH + 5Beta-Cholestane-3Alpha,7Alpha,24-Triol -> H2O + NADP+ + 5Beta-Cholestane-3Alpha,7Alpha,24,26-Tetrol  (mitochondrion)
   Genes: CYP27A1
   Evidence: PMID 1708392, 2019602, 9660774

148. Cholestanetriol 26-Monooxygenase, EC 1.14.13.15
   Oxygen + H+ + NADPH + 5Beta-Cholestane-3Alpha,7Alpha,24,26-Tetrol -> 2 H2O + NADP+ + 3Alpha,7Alpha,24-Trihydroxy-5Beta-Cholestan-26-Al  (mitochondrion)
   Genes: CYP27A1
   Evidence: PMID 1708392, 9660774

149. Cholestanetriol 26-Monooxygenase, EC 1.14.13.15
   Oxygen + NADPH + 3Alpha,7Alpha,24-Trihydroxy-5Beta-Cholestan-26-Al -> H2O + NADP+ + 3,7,24THCA  (mitochondrion)
   Genes: CYP27A1
   Evidence: PMID 1708392, 9660774

150. Cholate Coenzyme A Ligase, EC 6.2.1.7
   ATP + CoA + TetraHCA -> H2O + AMP + Diphosphate + 25(R)Tetrahca Coenzyme A  (cytosol)
   Genes: SLC27A5 or SLC27A2
   Evidence: PMID 10479480, 10749848, 11980911

151. Cholate Coenzyme A Ligase, EC 6.2.1.7
   H+ + ATP + CoA + Hydroxide Ion + 3,7,24THCA -> H2O + AMP + Diphosphate + 3,7,24Thca Coenzyme A  (cytosol)
   Genes: SLC27A5 or SLC27A2
   Evidence: PMID 10479480, 10749848, 11980911

152. Alpha-Methylacyl Coenzyme A Racemase, EC 5.1.99.4
   25(R)Tetrahca Coenzyme A -> (24R,25R)-3Alpha,7Alpha,12Alpha,24-Tetrahydroxy-5Beta-Cholestan-26-Oyl Coenzyme A  (peroxisome)
   Genes: AMACR
   Evidence: PMID 7649182, 11060344, 10655068

153. Alpha-Methylacyl Coenzyme A Racemase, EC 5.1.99.4
   3,7,24Thca Coenzyme A -> 3Alpha,7Alpha,24-Trihydroxy-5Beta-Cholestanoyl Coenzyme A  (peroxisome)
   Genes: AMACR
   Evidence: PMID 7649182, 11060344, 10655068

154. Cholestanetriol 26-Monooxygenase, EC 1.14.13.15
   Oxygen + H+ + NADPH + Cholesterol -> H2O + NADP+ + 27-Hydroxycholesterol  (mitochondrion)
   Genes: CYP27A1
   Evidence: PMID 1708392

155. 25/26-Hydroxycholesterol 7Alpha-Hydroxylase, EC 1.14.13.100
   Oxygen + H+ + NADPH + 27-Hydroxycholesterol -> H2O + NADP+ + 7Alpha,27-Dihydroxycholesterol  (cytosol)
   Genes: CYP7B1
   Evidence: PMID 10588945

156. Cholest-5-Ene-3Beta, 7Alpha-Diol 3Beta-Dehydrogenase, EC 1.1.1.181
   NAD+ + 7Alpha,27-Dihydroxycholesterol -> H+ + NADH + 7Alpha,26-Dihydroxycholest-4-En-3-One  (cytosol)
   Genes: HSD3B7
   Evidence: PMID 12679481, 11067870

157. 7Alpha-Hydroxycholest-4-En-3-One 12Alpha-Hydroxylase, EC 1.14.13.95
   Oxygen + H+ + NADPH + 7Alpha,26-Dihydroxycholest-4-En-3-One -> H2O + NADP+ + 7Alpha,12Alpha,26-Trihydroxycholest-4-En-3-One  (cytosol)
   Genes: CYP8B1
   Evidence: PMID 10051404

158. Delta4-3-Oxosteroid 5Beta-Reductase, EC 1.3.1.3
   H+ + NADPH + 7Alpha,12Alpha,26-Trihydroxycholest-4-En-3-One -> NADP+ + 5Beta-Cholestan-7Alpha,12Alpha,27-Triol-3-One  (cytosol)
   Genes: AKR1D1
   Evidence: PMID 7508385

159. 3Alpha-Hydroxysteroid 3-Dehydrogenase (Si-Specific), EC 1.1.1.50
   H+ + NADPH + 5Beta-Cholestan-7Alpha,12Alpha,27-Triol-3-One -> NADP+ + 5Beta-Cholestane-3Alpha,7Alpha,12Alpha,26-Tetrol  (cytosol)
   Genes: AKR1C4
   Evidence: PMID 11158055

160. Delta4-3-Oxosteroid 5Beta-Reductase, EC 1.3.1.3
   H+ + NADPH + 7Alpha,26-Dihydroxycholest-4-En-3-One -> NADP+ + 7Alpha,26-Dihydroxy-5Beta-Cholestan-3-One  (cytosol)
   Genes: AKR1D1
   Evidence: PMID 7508385

161. 3Alpha-Hydroxysteroid 3-Dehydrogenase (Si-Specific), EC 1.1.1.50
   H+ + NADPH + 7Alpha,26-Dihydroxy-5Beta-Cholestan-3-One -> NADP+ + 5Beta-Cholestane-3Alpha,7Alpha,26-Triol  (cytosol)
   Genes: AKR1C4
   Evidence: PMID 11158055

162. Cholesterol 25-Hydroxylase, EC 1.14.99.38
   Oxygen + H+ + NADPH + Cholesterol -> H2O + NADP+ + 20-Hydroxycholesterol  (endoplasmic reticulum)
   Genes: CH25H
   Evidence: PMID 9852097

163. 3Beta-Hydroxy-Delta5-Steroid Dehydrogenase, EC 1.1.1.145, 5.3.3.1
   NAD+ + 20-Hydroxycholesterol -> H+ + NADH + 7Alpha-Hydroxycholest-4-En-3-One  (endoplasmic reticulum)
   Genes: HSD3B1 or HSD3B2
   Evidence: PMID 11067870, 11454857, 10599696, 1401999

164. Cholesterol 25-Hydroxylase, EC 1.14.99.38
   Oxygen + H+ + NADPH + Cholesterol -> H2O + NADP+ + 27-Hydroxycholesterol  (endoplasmic reticulum)
   Genes: CH25H
   Evidence: PMID 9852097

165. Oxysterol 7Alpha-Hydroxylase, EC 1.14.13.17
   Oxygen + H+ + NADPH + 27-Hydroxycholesterol -> H2O + NADP+ + 7Alpha,27-Dihydroxycholesterol  (endoplasmic reticulum)
   Genes: CYP7B1
   Note: NJ - substrates by similarity/analogy to hydroxylase reactions (literature notes NADH can often be used in place of NADPH)

166. Cholesterol 25-Hydroxylase, EC 1.14.99.38
   Oxygen + H+ + NADPH + Cholesterol -> H2O + NADP+ + 27-Hydroxycholesterol  (cytosol)
   Genes: CH25H
   Evidence: PMID 9852097

167. RE1803, EC 1.14.13.17
   Oxygen + H+ + NADPH + 27-Hydroxycholesterol -> H2O + NADP+ + 7Alpha,27-Dihydroxycholesterol  (cytosol)
   Evidence: PMID 11067870, 11181760, 11454857

168. Lithocholic acid 1beta-hydroxylase, EC 1.14.13.97
   Oxygen + 2 H+ + NADPH + Lithocholate -> H2O + NADP+ + Hyodesoxycholic Acid  (cytosol)
   Genes: CYP3A4
   Evidence: PMID 10216279, 17263554
   Note: CYP3A4 transforms lithocholic acid into hyodeoxycholic acid, 1?-hydroxy-LCA, 3-dehydro-LCA, and 6?-hydroxy-3-oxo-5?-cholanoic acid. CYP3A4 is also expressed in the small and large intestine. AH

169. UDP-Glucuronosyltransferase (UGT) cytosolic (hyodeoxycholic acid), EC 2.4.1.17
   Uridine-5'-Diphosphate-Glucuronate + Hyodesoxycholic Acid -> H+ + Uridine Diphosphate + Hyodeoxycholic acid-24glucuronide, HDCA-24G  (cytosol)
   Genes: (UGT1A3) or UGT2A1 or (UGT2A3)
   Evidence: PMID 10529008, 8244999, 21995321, 23756265
   Note: UDP-glucuronosyltransferase UGT1A3 converts hyodeoxycholic acid (HDCA) to HDCA-24glucuronide (HDCA-24G). UGT2A1 in the sIEC and UGT2A3  in the colonocyte also carry out this reaction. AH

170. UDP-Glucuronosyltransferase (UGT) cytosolic (hyodeoxycholic acid), EC 2.4.1.17
   Uridine-5'-Diphosphate-Glucuronate + Hyodesoxycholic Acid -> H+ + Uridine Diphosphate + Hyodeoxycholic acid-6glucuronide, HDCA-6G  (cytosol)
   Genes: (UGT2B4) or UGT2B7 or UGT2A1 or (UGT2A3)
   Evidence: PMID 10529008, 8244999, 23756265
   Note: UGT2B4 and UGT2B7 perform glucuronide conjugation of hyodeoxycholic acid. UGT2B4 glucuronidates hyodeoxycholic acid at the 6a-hydroxyl position. UGT2B7 is also expressed in the sIEC. UGT2A1 in the sIEC and UGT2A3  in the colonocyte also carry out this reaction. AH

171. Alpha-Methylacyl Coenzyme A Racemase, EC 5.1.99.4
   (25R)-3Alpha,7Alpha,12Alpha-Trihydroxy-5Beta-Cholestan-26-Oyl Coenzyme A -> (25S)-3Alpha,7Alpha,12Alpha-Trihydroxy-5Beta-Cholestan-26-Oyl Coenzyme A  (mitochondrion)
   Genes: AMACR
   Evidence: PMID 11864182, 11060344, 10709654

172. Acyl Coenzyme A Oxidase, EC 1.3.3.6, 1.17.99.-
   Oxygen + (25S)-3Alpha,7Alpha,12Alpha-Trihydroxy-5Beta-Cholestan-26-Oyl Coenzyme A -> Hydrogen Peroxide + 3Alpha,7Alpha,12Alpha-Trihydroxy-5Beta-Cholest-24-Enoyl Coenzyme A  (mitochondrion)
   Genes: ACOX3 or ACOX1
   Evidence: PMID 10709654

173. 3-dehydro-lithocholic acid formation, EC 1.14.13.97
   Oxygen + H+ + NADPH + Lithocholate -> 2 H2O + NADP+ + 3-dehydro-Lithocholate  (cytosol)
   Genes: CYP3A4
   Evidence: PMID 15708356, 17263554
   Note: CYP3A4 converts LCA, DCA, CDCA, and CA into 3-dehydro bile acids.CYP3A4 is also expressed in the small and large intestine. AH

174. UDP-Glucuronosyltransferase (UGT) (cholic acid), EC 2.4.1.17
   Uridine-5'-Diphosphate-Glucuronate + Cholate -> Uridine Diphosphate + Cholic acid-24glucuronide, CA-24G  (endoplasmic reticulum)
   Genes: UGT2A1
   Evidence: PMID 10529008, 8244999, 21995321, 23756265
   Note: UDP-glucuronosyltransferase UGT2A1 converts cholic acid (CA) to CA-24glucuronide (CA-24G). UGT2A1 is expressed in the sIEC. AH

175. UDP-Glucuronosyltransferase (UGT) (chenodeoxycholic acid), EC 2.4.1.17
   Uridine-5'-Diphosphate-Glucuronate + Chenodeoxycholate -> Uridine Diphosphate + Chenodeoxycholic acid-24glucuronide, CDCA-24G  (endoplasmic reticulum)
   Genes: (UGT1A3) or UGT2A1 or (UGT2A3)
   Evidence: PMID 17058234, 23756265, 25210150
   Note: UDP-glucuronosyltransferase UGT1A3 performs glucuronidation of chenodeoxycholic acid (CDCA) to CDCA-24glucuronide (CDCA-24G) in the liver. UGT2A1 in the sIEC and UGT2A3  in the colonocyte also carry out this reaction. AH

176. UDP-Glucuronosyltransferase (UGT) ER (chenodeoxycholic acid), EC 2.4.1.17
   Uridine-5'-Diphosphate-Glucuronate + Chenodeoxycholate -> Uridine Diphosphate + Chenodeoxycholic acid-3glucuronide, CDCA-3G  (endoplasmic reticulum)
   Genes: (UGT2B7) or UGT2A1 or (UGT2A3)
   Evidence: PMID 17058234, 23756265, 25210150, 16749861, 10529008
   Note: Liver microsomes form CDCA-3glucuronide (CDCA-3G) by UGT2B7 (weakly). UGT2A1 in the sIEC and UGT2A3  in the colonocyte also carry out this reaction. AH

177. UDP-Glucuronosyltransferase (UGT) (hyocholic acid), EC 2.4.1.17
   Uridine-5'-Diphosphate-Glucuronate + Hyocholic acid; gamma-Muricholate -> Uridine Diphosphate + Hyocholic acid-24glucuronide, HCA-24G  (endoplasmic reticulum)
   Genes: (UGT2B7) or UGT2A1 or (UGT2A3)
   Evidence: PMID 10529008, 8244999, 21995321, 23756265
   Note: UDP-glucuronosyltransferase UGT2B7 converts hyocholic acid (HCA) to HCA-24glucuronide (HCA-24G). UGT2A1 in the sIEC and UGT2A3  in the colonocyte also carry out this reaction. AH

178. UDP-Glucuronosyltransferase (UGT) ER (hyocholic acid), EC 2.4.1.17
   Uridine-5'-Diphosphate-Glucuronate + Hyocholic acid; gamma-Muricholate -> Uridine Diphosphate + Hyocholic acid-6glucuronide, HCA-6G  (endoplasmic reticulum)
   Genes: (UGT2B4) or (UGT2B7)
   Evidence: PMID 10529008, 8244999, 23756265
   Note: UGT2B4 and UGT2B7 perform glucuronide conjugation of hyocholic acid at the 6a-hydroxyl position. UGT2B7 is also expressed in the sIEC. AH

179. UDP-Glucuronosyltransferase (UGT) (hyodeoxycholic acid), EC 2.4.1.17
   Uridine-5'-Diphosphate-Glucuronate + Hyodesoxycholic Acid -> H+ + Uridine Diphosphate + Hyodeoxycholic acid-24glucuronide, HDCA-24G  (endoplasmic reticulum)
   Genes: (UGT1A3) or UGT2A1 or (UGT2A3)
   Evidence: PMID 10529008, 8244999, 21995321, 23756265
   Note: UDP-glucuronosyltransferase UGT1A3 converts hyodeoxycholic acid (HDCA) to HDCA-24glucuronide (HDCA-24G). UGT2A1 in the sIEC and UGT2A3  in the colonocyte also carry out this reaction. AH

180. UDP-Glucuronosyltransferase (UGT) ER (hyodeoxycholic acid), EC 2.4.1.17
   Uridine-5'-Diphosphate-Glucuronate + Hyodesoxycholic Acid -> H+ + Uridine Diphosphate + Hyodeoxycholic acid-6glucuronide, HDCA-6G  (endoplasmic reticulum)
   Genes: (UGT2B4) or UGT2B7 or UGT2A1 or (UGT2A3)
   Evidence: PMID 10529008, 8244999, 23756265
   Note: UGT2B4 and UGT2B7 perform glucuronide conjugation of hyodeoxycholic acid. UGT2B4 glucuronidates hyodeoxycholic acid at the 6a-hydroxyl position. UGT2B7 is also expressed in the sIEC. UGT2A1 in the sIEC and UGT2A3  in the colonocyte also carry out this reaction. AH

181. UDP-Glucuronosyltransferase (UGT) cytosolic (lithocholic acid), EC 2.4.1.17
   Uridine-5'-Diphosphate-Glucuronate + Lithocholate -> Uridine Diphosphate + Lithocholic acid-24glucuronide, CDCA-24G  (cytosol)
   Genes: (UGT1A3) or UGT2B7 or UGT2A1 or (UGT2A3)
   Evidence: PMID 17058234, 23756265, 25210150
   Note: Human UGT1A3 is the major enzyme for the hepatic production of LCA-24G. UGT2B7 is a minor enzyme and also expressed in the sIEC. UGT2A1 in the sIEC and UGT2A3  in the colonocyte also carry out this reaction. AH

182. UDP-Glucuronosyltransferase (UGT) ER (lithocholic acid), EC 2.4.1.17
   Uridine-5'-Diphosphate-Glucuronate + Lithocholate -> Uridine Diphosphate + Lithocholic acid-24glucuronide, CDCA-24G  (endoplasmic reticulum)
   Genes: (UGT1A3) or UGT2B7 or UGT2A1 or (UGT2A3)
   Evidence: PMID 17058234, 23756265, 25210150
   Note: Human UGT1A3 is the major enzyme for the hepatic production of LCA-24G. UGT2B7 is a minor enzyme and also expressed in the sIEC. UGT2A1 in the sIEC and UGT2A3  in the colonocyte also carry out this reaction. AH

183. UDP-Glucuronosyltransferase (UGT) cytosolic (lithocholic acid), EC 2.4.1.17
   Uridine-5'-Diphosphate-Glucuronate + Lithocholate -> Uridine Diphosphate + Lithocholic acid-3glucuronide, CDCA-3G  (cytosol)
   Genes: (UGT2B7) or UGT2A1 or (UGT2A3)
   Evidence: PMID 17058234, 23756265, 25210150, 16749861, 10529008, 21995321
   Note: Liver microsomes form LCA-3glucuronide (LCA-3G) by UGT2B7. UGT2B7 activity is also present in the sIEC.  UGT2A1 in the sIEC and UGT2A3  in the colonocyte also carry out this reaction. AH

184. UDP-Glucuronosyltransferase (UGT) ER (lithocholic acid), EC 2.4.1.17
   Uridine-5'-Diphosphate-Glucuronate + Lithocholate -> Uridine Diphosphate + Lithocholic acid-3glucuronide, CDCA-3G  (endoplasmic reticulum)
   Genes: (UGT2B7) or UGT2A1 or (UGT2A3)
   Evidence: PMID 17058234, 23756265, 25210150, 16749861, 10529008, 21995321
   Note: Liver microsomes form LCA-3glucuronide (LCA-3G) by UGT2B7. UGT2B7 activity is also present in the sIEC.  UGT2A1 in the sIEC and UGT2A3  in the colonocyte also carry out this reaction. AH

185. Lithocholic acid sulfotransferase, EC 2.8.2.14
   3'-Phosphoadenylyl Sulfate + Lithocholate -> H+ + Adenosine 3,5-Bismonophosphate + Lithocholic acid 3-sulfate  (cytosol)
   Genes: SULT2A1
   Evidence: PMID 16949895, 19131563, 25210150
   Note: Sulfotransferase-2A1 catalyzes the formation of bile acid sulfates (BA-sulfates) for conjugated and unconjugated bile acids. Bile acid sulfation occurs mainly in the liver but is also detected in the small intestine.

Subsystem: Bile acid synthesis